One subsystem of AGORA2 Variovorax paradoxus B4, a genome-scale metabolic model of Variovorax paradoxus B4, version 2.01: 3 reactions and 1 gene.

reaction | equation | compartment | EC | gene rule | PMID
Myo-Inositol 1-Phosphatase | H2O + 1D-myo-inositol 1-phosphate(2-) -> myo-inositol + phosphate | cytosol | 3.1.3.25 | VAPA_RS18175 | -
Myo-Inositol 3-Phosphatase | H2O + 1D-myo-inositol 3-phosphate(2-) -> myo-inositol + phosphate | cytosol | 3.1.3.25 | VAPA_RS18175 | -
Myo-Inositol 4-Phosphatase | H2O + 1D-myo-inositol 4-phosphate(2-) -> myo-inositol + phosphate | cytosol | 3.1.3.25 | VAPA_RS18175 | -

Subsystem: Inositol phosphate metabolism